One subsystem of C_reinhardtii_iCre1355_auto (ankueken/concordant_complexes), a genome-scale metabolic model of Chlamydomonas reinhardtii: 35 reactions and 60 genes.

1. alanine aminotransferase
   2-Oxoglutarate + L-Alanine <=> L-Glutamate + Pyruvate  (cytosol)
   Genes: Cre10.g451950.t1.2 or Cre06.g284700.t1.2

2. carbonic anhydrase, EC 4.2.1.1
   H+ + Bicarbonate <=> CO2 + H2O  (cytosol)
   Genes: Cre13.g607350.t1.2 or Cre04.g223050.t1.2 or Cre04.g223100.t1.2 or Cre09.g405750.t1.1

3. carbonate dehydratase (HCO3 equilibration reaction), irreversible, mitochondrial, EC 4.2.1.1
   H+ + Bicarbonate <=> CO2 + H2O  (mitochondria)
   Genes: Cre09.g415850.t1.2 or Cre12.g516450.t1.2 or Cre05.g248400.t1.2 or Cre05.g248450.t1.2

4. Sedoheptulose 1,7-bisphosphate D-glyceraldehyde-3-phosphate-lyase, EC 4.1.2, 4.1.2.13
   Dihydroxyacetone phosphate + D-Erythrose 4-phosphate => Sedoheptulose 1,7-bisphosphate  (chloroplast)
   Genes: (Cre01.g006950.t1.1 or Cre01.g006950.t2.1) or Cre02.g093450.t1.2

5. sedoheptulose-bisphosphatase, EC 3.1.3.11, 3.1.3.37
   H2O + Sedoheptulose 1,7-bisphosphate => Phosphate + Sedoheptulose 7-phosphate  (chloroplast)
   Genes: Cre03.g185550.t1.2

6. transketolase 1, EC 2.2.1.1
   alpha-D-Ribose 5-phosphate + D-Xylulose 5-phosphate <=> D-glyceraldehyde 3-phosphate + Sedoheptulose 7-phosphate  (chloroplast)
   Genes: Cre02.g080200.t1.2

7. triosephosphate isomerase, EC 5.3.1.1
   Dihydroxyacetone phosphate <=> D-glyceraldehyde 3-phosphate  (chloroplast)
   Genes: Cre01.g029300.t1.2

8. transketolase 2, EC 2.2.1.1
   D-Erythrose 4-phosphate + D-Xylulose 5-phosphate <=> beta-D-Fructose 6-phosphate + D-glyceraldehyde 3-phosphate  (chloroplast)
   Genes: Cre02.g080200.t1.2

9. glyceraldehyde-3-phosphate dehydrogenase (NADP+) (phosphorylating), EC 1.2.1.13, 1.2.1.59
   3-Phospho-D-glyceroyl phosphate + H+ + Nicotinamide adenine dinucleotide phosphate - reduced => D-glyceraldehyde 3-phosphate + Nicotinamide adenine dinucleotide phosphate + Phosphate  (chloroplast)
   Genes: Cre01.g010900.t1.2

10. carbonate dehydratase (HCO3 equilibration reaction), irreversible, chloroplast, EC 4.2.1.1
   H+ + Bicarbonate => CO2 + H2O  (chloroplast)
   Genes: Cre09.g415700.t1.2 or Cre12.g485050.t1.2

11. malate dehydrogenase (NADP+), EC 1.1.1.299, 1.1.1.82
   H+ + Nicotinamide adenine dinucleotide phosphate - reduced + Oxaloacetate => L-Malate + Nicotinamide adenine dinucleotide phosphate  (chloroplast)
   Genes: Cre09.g410700.t1.2

12. malate dehydrogenase (oxaloacetate decarboxylating) (NADP+), EC 1.1.1.40
   L-Malate + Nicotinamide adenine dinucleotide phosphate <=> CO2 + Nicotinamide adenine dinucleotide phosphate - reduced + Pyruvate  (chloroplast)
   Genes: Cre14.g629700.t1.1 or (Cre14.g629750.t1.1 or Cre14.g629750.t2.1) or Cre06.g251400.t1.2 or Cre14.g628650.t1.2 or Cre01.g022500.t1.2

13. pyruvate phosphate dikinase, EC 2.7.9.1
   ATP + Phosphate + Pyruvate => AMP + 2 H+ + Phosphoenolpyruvate + Diphosphate  (chloroplast)
   Genes: Cre10.g424750.t1.2 or Cre17.g734548.t1.1

14. malate dehydrogenase, chloroplast, EC 1.1.1.299, 1.1.1.37
   H+ + Nicotinamide adenine dinucleotide - reduced + Oxaloacetate <=> L-Malate + Nicotinamide adenine dinucleotide  (chloroplast)
   Genes: Cre03.g194850.t1.2 or Cre09.g410700.t1.2

15. aspartate aminotransferase, mitochondrial
   2-Oxoglutarate + L-Aspartate <=> L-Glutamate + Oxaloacetate  (mitochondria)
   Genes: Cre02.g097900.t1.2 or Cre09.g387726.t1.1 or Cre06.g257950.t1.2 or Cre02.g147302.t1.1

16. malate dehydrogenase, mitochondrial, EC 1.1.1.299, 1.1.1.37
   H+ + Nicotinamide adenine dinucleotide - reduced + Oxaloacetate <=> L-Malate + Nicotinamide adenine dinucleotide  (mitochondria)
   Genes: Cre02.g145800.t1.2

17. malate dehydrogenase (decarboxylating)
   L-Malate + Nicotinamide adenine dinucleotide => CO2 + Nicotinamide adenine dinucleotide - reduced + Pyruvate  (mitochondria)
   Genes: Cre06.g268750.t1.2

18. phosphoenolpyruvate carboxykinase, mitochondria, EC 4.1.1.49
   ATP + Oxaloacetate => ADP + CO2 + Phosphoenolpyruvate  (mitochondria)
   Genes: Cre02.g141400.t1.2

19. pyruvate kinase, mitochondrial, EC 2.7.1.40
   ADP + H+ + Phosphoenolpyruvate => ATP + Pyruvate  (mitochondria)
   Genes: Cre12.g533550.t1.1 or Cre10.g426292.t1.1 or Cre05.g234700.t1.1 or Cre03.g144847.t1.1 or (Cre02.g147900.t1.1 or Cre02.g147900.t2.1 or Cre02.g147900.t3.1 or Cre02.g147900.t4.1)

20. phosphoglycerate kinase, flagellar, EC 2.7.2.3
   3-Phospho-D-glyceroyl phosphate + ADP <=> 3-Phospho-D-glycerate + ATP  (flagellum)

21. phosphoglycerate kinase, chloroplast, EC 2.7.2.3
   3-Phospho-D-glyceroyl phosphate + ADP <=> 3-Phospho-D-glycerate + ATP  (chloroplast)
   Genes: Cre11.g467770.t1.1

22. phosphoglycerate kinase, EC 2.7.2.3
   3-Phospho-D-glycerate + ATP <=> 3-Phospho-D-glyceroyl phosphate + ADP  (cytosol)
   Genes: Cre07.g354250.t1.2

23. glyceraldehyde-3-phosphate dehydrogenase (NADP+) (phosphorylating)
   3-Phospho-D-glyceroyl phosphate + H+ + Nicotinamide adenine dinucleotide phosphate - reduced => D-glyceraldehyde 3-phosphate + Nicotinamide adenine dinucleotide phosphate + Phosphate  (cytosol)
   Genes: Cre12.g556600.t1.2

24. phosphoglycerate kinase, mitochondrial, EC 2.7.2.3
   3-Phospho-D-glyceroyl phosphate + ADP <=> 3-Phospho-D-glycerate + ATP  (mitochondria)

25. pyruvate kinase, flagellar, EC 2.7.1.40
   ADP + H+ + Phosphoenolpyruvate => ATP + Pyruvate  (flagellum)
   Genes: Cre12.g533550.t1.1 or Cre10.g426292.t1.1 or Cre05.g234700.t1.1 or Cre03.g144847.t1.1 or (Cre02.g147900.t1.1 or Cre02.g147900.t2.1 or Cre02.g147900.t3.1 or Cre02.g147900.t4.1)

26. ribose-5-phosphate isomerase, EC 5.3.1.6
   alpha-D-Ribose 5-phosphate <=> D-Ribulose 5-phosphate  (chloroplast)
   Genes: Cre03.g187450.t1.2

27. phosphoribulokinase, EC 2.7.1.19
   ATP + D-Ribulose 5-phosphate => ADP + H+ + D-Ribulose 1,5-bisphosphate  (chloroplast)
   Genes: Cre12.g554800.t1.2

28. ribulose-bisphosphate carboxylase, EC 4.1.1.39
   CO2 + H2O + D-Ribulose 1,5-bisphosphate => 2 3-Phospho-D-glycerate + 2 H+  (chloroplast)
   Genes: rbcL and (Cre02.g120100.t1.2 or Cre02.g120150.t1.2)

29. D-Ribulose-5-Phosphate 3-Epimerase, EC 5.1.3.1
   D-Ribulose 5-phosphate <=> D-Xylulose 5-phosphate  (chloroplast)
   Genes: Cre12.g511900.t1.2

30. D-Ribulose-5-Phosphate 3-Epimerase, EC 5.1.3.1
   D-Ribulose 5-phosphate <=> D-Xylulose 5-phosphate  (cytosol)
   Genes: Cre02.g116450.t1.2

31. malate dehydrogenase, flagellar, EC 1.1.1.299, 1.1.1.37
   H+ + Nicotinamide adenine dinucleotide - reduced + Oxaloacetate <=> L-Malate + Nicotinamide adenine dinucleotide  (flagellum)
   Genes: Cre12.g483950.t1.2

32. malate dehydrogenase (NAD)
   H+ + Nicotinamide adenine dinucleotide - reduced + Oxaloacetate <=> L-Malate + Nicotinamide adenine dinucleotide  (glyoxysome)
   Genes: Cre10.g423250.t1.2

33. phosphoenolpyruvate carboxylase, EC 4.1.1.31
   CO2 + H2O + Phosphoenolpyruvate => H+ + Oxaloacetate + Phosphate  (cytosol)
   Genes: Cre11.g476325.t1.1 or Cre03.g171950.t1.1 or Cre16.g673852.t1.1

34. phosphoenolpyruvate carboxykinase, EC 4.1.1.49
   ATP + Oxaloacetate => ADP + CO2 + Phosphoenolpyruvate  (cytosol)
   Genes: Cre02.g141400.t1.2

35. pyruvate kinase, EC 2.7.1.40
   ADP + H+ + Phosphoenolpyruvate => ATP + Pyruvate  (cytosol)
   Genes: Cre12.g533550.t1.1 or Cre06.g280950.t1.2 or Cre10.g426292.t1.1 or Cre05.g234700.t1.1 or Cre03.g144847.t1.1 or (Cre02.g147900.t1.1 or Cre02.g147900.t2.1 or Cre02.g147900.t3.1 or Cre02.g147900.t4.1)

Subsystem: Carbon fixation